One subsystem of GECKO model of TFA model of The Consensus Genome-Scale Metabolic Model of Yeast (SchubertP/DeleteriousGenes), a genome-scale metabolic model of Saccharomyces cerevisiae S288C: 11 reactions.

- ADP [cytoplasm] => ADP [Golgi membrane] + flux forward coupling for R_tx_adp_c2gm [cytoplasm]. ADP transport, cytoplasm-Golgi membrane, no gene assigned.
- ATP [cytoplasm] => ATP [Golgi membrane] + flux forward coupling for R_tx_atp_c2gm [cytoplasm]. ATP transport, cytoplasm-Golgi membrane, no gene assigned.
- CO2 [cytoplasm] => CO2 [Golgi membrane] + flux forward coupling for R_tx_co2_c2gm [cytoplasm]. carbon dioxide transport, cytoplasm-Golgi membrane, no gene assigned.
- H2O [cytoplasm] <=> H2O [Golgi membrane]. H2O transport, cytoplasm-Golgi membrane, no gene assigned.
- H+ [cytoplasm] => H+ [Golgi membrane] + flux forward coupling for R_tx_h_c2gm [cytoplasm]. H+ transport, cytoplasm-Golgi membrane, no gene assigned.
- phosphate [cytoplasm] => phosphate [Golgi membrane] + flux forward coupling for R_tx_pi_c2gm [cytoplasm]. phosphate transport, cytoplasm-Golgi membrane, no gene assigned.
- ADP [Golgi membrane] => ADP [cytoplasm] + flux reverse coupling for R_tx_adp_c2gm [cytoplasm]. ADP transport, cytoplasm-Golgi membrane (rev), no gene assigned.
- ATP [Golgi membrane] => ATP [cytoplasm] + flux reverse coupling for R_tx_atp_c2gm [cytoplasm]. ATP transport, cytoplasm-Golgi membrane (rev), no gene assigned.
- CO2 [Golgi membrane] => CO2 [cytoplasm] + flux reverse coupling for R_tx_co2_c2gm [cytoplasm]. carbon dioxide transport, cytoplasm-Golgi membrane (rev), no gene assigned.
- H+ [Golgi membrane] => H+ [cytoplasm] + flux reverse coupling for R_tx_h_c2gm [cytoplasm]. H+ transport, cytoplasm-Golgi membrane (rev), no gene assigned.
- phosphate [Golgi membrane] => phosphate [cytoplasm] + flux reverse coupling for R_tx_pi_c2gm [cytoplasm]. phosphate transport, cytoplasm-Golgi membrane (rev), no gene assigned.

Subsystem: Transport [c, gm]